One subsystem of iCN718 strain model 470.1822, a genome-scale metabolic model of Acinetobacter baumannii strain 470.1822: 20 reactions and 25 genes.

1. Glutamate 5-kinase, EC 2.7.2.11
   ATP C10H12N5O13P3 + L-Glutamate -> ADP C10H12N5O10P2 + L-Glutamate 5-phosphate  (cytosol)
   Genes: ABAYE0962

2. Glutamate-5-semialdehyde dehydrogenase, EC 1.2.1.41
   L-Glutamate 5-phosphate + H+ + NADPH -> L-Glutamate 5-semialdehyde + NADP+ + Phosphate  (cytosol)
   Genes: ABAYE3276

3. L-glutamate 5-semialdehyde dehydratase (spontaneous)
   L-Glutamate 5-semialdehyde <-> 1-Pyrroline-5-carboxylate + H2O + H+  (cytosol)

4. Pyrroline-5-carboxylate reductase, EC 1.5.1.2
   1-Pyrroline-5-carboxylate + 2 H+ + NADPH <-> NADP+ + L-Proline  (cytosol)
   Genes: ABAYE2533 or ABAYE3151

5. Pyrroline-5-carboxylate reductase(nadh), EC 1.5.1.2, 1.5.99.8
   1-Pyrroline-5-carboxylate + 2 H+ + NADH -> NAD+ + L-Proline  (cytosol)
   Genes: ABAYE2533 or ABAYE3151

6. N-acetylglutamate synthase, EC 2.3.1.1
   Acetyl-CoA + L-Glutamate -> N-Acetyl-L-glutamate + CoA + H+  (cytosol)
   Genes: ABAYE3105 or ABAYE3839

7. Acetylglutamate kinase, EC 2.7.2.8
   N-Acetyl-L-glutamate + ATP C10H12N5O13P3 -> N-Acetyl-L-glutamyl 5-phosphate + ADP C10H12N5O10P2  (cytosol)
   Genes: ABAYE2927

8. N-acetyl-g-glutamyl-phosphate reductase, EC 1.2.1.38
   N-Acetyl-L-glutamyl 5-phosphate + H+ + NADPH -> N-Acetyl-L-glutamate 5-semialdehyde + NADP+ + Phosphate  (cytosol)
   Genes: ABAYE1653

9. Acetylornithine transaminase, EC 2.6.1.11
   N-Acetyl-L-glutamate 5-semialdehyde + L-Glutamate -> N2-Acetyl-L-ornithine + 2-Oxoglutarate  (cytosol)
   Genes: ABAYE1625

10. Ornithine transacetylase, EC 2.3.1.35
   N2-Acetyl-L-ornithine + L-Glutamate <-> N-Acetyl-L-glutamate + Ornithine  (cytosol)
   Genes: ABAYE3105

11. Ornithine carbamoyltransferase, EC 2.1.3.3
   Carbamoyl phosphate + Ornithine -> L-Citrulline + H+ + Phosphate  (cytosol)
   Genes: ABAYE1571

12. Argininosuccinate synthase, EC 6.3.4.5
   L-Aspartate + ATP C10H12N5O13P3 + L-Citrulline <-> AMP C10H12N5O7P + N(omega)-(L-Arginino)succinate + H+ + Diphosphate  (cytosol)
   Genes: ABAYE2641

13. Argininosuccinate lyase, EC 4.3.2.1
   N(omega)-(L-Arginino)succinate <-> L-Arginine + Fumarate  (cytosol)
   Genes: ABAYE3511

14. N4 AcetylaminobutanalNAD oxidoreductase, EC 1.2.1.3
   H2O + N4 Acetylaminobutanal C6H11NO2 + NAD+ <-> 4 Acetamidobutanoate C6H10NO3 + 2 H+ + NADH  (cytosol)
   Genes: ABAYE1028 or ABAYE1460 or ABAYE2333 or ABAYE2837

15. 4-Aminobutyraldehyde:NAD+ oxidoreductase, EC 1.2.1, 1.2.1.3
   4-Aminobutanal + H2O + NADP+ <-> 4-Aminobutanoate + 2 H+ + NADPH  (cytosol)
   Genes: ABAYE1028 or ABAYE1460 or ABAYE2333 or ABAYE2837

16. Alpha-Aminobutyryl histidine hydrolase, EC 3.4.13.18, 3.4.13.20, 3.4.13.3
   4-Aminobutanoate + L-Histidine <-> H2O + Homocarnosine  (cytosol)
   Genes: ABAYE1209

17. Methylthioadenosine nucleosidase, EC 3.2.2.16, 3.2.2.9
   5-Methylthioadenosine + H2O <-> 5-Methylthio-D-ribose + Adenine  (cytosol)
   Genes: ABAYE3028 or ABAYE3846

18. GUANIDINOBUTANAMIDE-NH3-RXN, EC 3.5.1.4
   4 Guanidinobutanamide C5H13N4O + H2O <-> 4 Guanidinobutanoate C5H11N3O2 + Ammonium  (cytosol)
   Genes: ABAYE1700 or ABAYE2422

19. Urease, EC 3.5.1.5
   H2O + 2 H+ + Urea CH4N2O <-> CO2 + 2 Ammonium  (cytosol)
   Genes: ABAYE2776 and ABAYE2777 and ABAYE2778

20. Allophanate hydrolase, EC 3.5.1.54
   Allophanate C2H3N2O3 + H2O + 3 H+ <-> 2 CO2 + 2 Ammonium  (cytosol)
   Genes: ABAYE2439

Genes: ABAYE0962, ABAYE3276, ABAYE2533, ABAYE3151, ABAYE3105, ABAYE3839, ABAYE2927, ABAYE1653, ABAYE1625, ABAYE1571, ABAYE2641, ABAYE3511, ABAYE1028, ABAYE1460, ABAYE2333, ABAYE2837, ABAYE3028, ABAYE3846, ABAYE1209, ABAYE1700, ABAYE2422, ABAYE2776, ABAYE2777, ABAYE2778, ABAYE2439

Subsystem: Urea cycle and metabolism of amino groups